SRR9206026.asm1 (Gibbons-Lab/2021_microbiome_course_data): Aromatic Compound degradation
Organism: an organism or community that the file does not name
4 reactions and 2 genes.
The model file names no subsystems; reactions are grouped by the subsystem or pathway that their identifiers have in BiGG, VMH, KEGG or MetaCyc, so a group may be only a fragment of its pathway.

1. Benzoate CoA ligase (BCOALIG), EC 6.2.1.25
   ATP + Benzoate + CoA + 4 H+ => AMP + Benzoyl-CoA + Diphosphate  (cytosol)
   Genes: k141_126_50
   Rhea 10132, 10133; KEGG R01422; MetaNetX MNXR96223

2. Succinyl:benzoate CoA transferase (SUCBZT1)
   Benzoate + 4 H+ + Succinyl-CoA <=> Benzoyl-CoA + Succinate  (cytosol)
   Genes: k141_17_83
   MetaNetX MNXR104614

3. Succinyl:4-hydroxybenzoate CoA transferase (SUCBZT2)
   4-Hydroxybenzoate + Succinyl-CoA <=> 4 hydroxybenoyl CoA + Succinate  (cytosol)
   Genes: k141_17_83
   MetaNetX MNXR104615

4. 4-hydroxybenzoate--coenzyme A ligase (BCOALIG2), EC 6.2.1.27
   4-Hydroxybenzoate + ATP + CoA => 4 hydroxybenoyl CoA + AMP + Diphosphate  (cytosol)
   Genes: k141_126_50
   Rhea 23116, 23117; KEGG R01300; MetaNetX MNXR96224

Genes: k141_126_50, k141_17_83